# Metabolic pathways - Malus domestica (apple) (part 5 of 9)
KEGG pathway mdm01100
Organism: Malus domestica (apple) (Eukaryotes > Plants > Eudicots > Rose family)
Genes are placed on KEGG's reference pathway by orthology. The organism may not use every step.

Further reactions:
  2-trans-Dodecenoyl-CoA <=> Lauroyl-CoA. Lauroyl-CoA + NADP+ <=> 2-trans-Dodecenoyl-CoA + NADPH + H+ (R03856, EC 1.3.1.38). Catalysed by mitochondrial enoyl-[acyl-carrier protein] reductase / trans-2-enoyl-CoA reductase: 103407762.
  trans-Tetradec-2-enoyl-CoA <=> Tetradecanoyl-CoA. Tetradecanoyl-CoA + NADP+ <=> trans-Tetradec-2-enoyl-CoA + NADPH + H+ (R03989, EC 1.3.1.38). Catalysed by mitochondrial enoyl-[acyl-carrier protein] reductase / trans-2-enoyl-CoA reductase: 103407762.
  trans-Hexadec-2-enoyl-CoA <=> Palmitoyl-CoA. Palmitoyl-CoA + NADP+ <=> trans-Hexadec-2-enoyl-CoA + NADPH + H+ (R01278, EC 1.3.1.38). Catalysed by mitochondrial enoyl-[acyl-carrier protein] reductase / trans-2-enoyl-CoA reductase: 103407762.
  3beta-Hydroxy-4beta,14alpha-dimethyl-9beta,19-cyclo-5alpha-ergost-24(24(1))-en-4alpha-carboxylate <=> Cycloeucalenone. 3beta-Hydroxy-4beta,14alpha-dimethyl-9beta,19-cyclo-5alpha-ergost-24(24(1))-en-4alpha-carboxylate + NAD+ <=> Cycloeucalenone + NADH + CO2 + H+ (R12371, EC 1.1.1.418). Catalysed by plant 3beta-hydroxysteroid-4alpha-carboxylate 3-dehydrogenase: 103440612, 139192054.
  Cycloeucalenol <=> Obtusifoliol (R03775, EC 5.5.1.9). Catalysed by cycloeucalenol cycloisomerase: 103455012.
  4alpha-Methylfecosterol <=> 24-Methylenelophenol (R07484, EC 5.3.3.5). Catalysed by cholestenol Delta-isomerase: 103452509.
  4alpha-Carboxy-stigmasta-7,24(24(1))-dien-3beta-ol <=> Avenastenone. 4alpha-Carboxy-stigmasta-7,24(24(1))-dien-3beta-ol + NAD+ <=> Avenastenone + NADH + CO2 + H+ (R12376, EC 1.1.1.418). Catalysed by plant 3beta-hydroxysteroid-4alpha-carboxylate 3-dehydrogenase: 103440612, 139192054.
  5-Dehydroavenasterol <=> Isofucosterol (R07487, EC 1.3.1.21). Catalysed by 7-dehydrocholesterol reductase: 103405421.
  Isofucosterol <=> beta-Sitosterol. Isofucosterol + NADPH + H+ <=> beta-Sitosterol + NADP+ (R07488, EC 1.3.1.-). Catalysed by Delta24-sterol reductase: 103403411.
  3beta-Hydroxyergosta-7,24(24(1))-dien-4alpha-carboxylate <=> Episterone. 3beta-Hydroxyergosta-7,24(24(1))-dien-4alpha-carboxylate + NAD+ <=> Episterone + NADH + CO2 + H+ (R12375, EC 1.1.1.418). Catalysed by plant 3beta-hydroxysteroid-4alpha-carboxylate 3-dehydrogenase: 103440612, 139192054.
  5-Dehydroepisterol <=> 24-Methylenecholesterol (R07492, EC 1.3.1.21). Catalysed by 7-dehydrocholesterol reductase: 103405421.
  24-Methylenecholesterol <=> Campesterol. 24-Methylenecholesterol + NADPH + H+ <=> Campesterol + NADP+ (R07493, EC 1.3.1.-). Catalysed by Delta24-sterol reductase: 103403411.
  Acetyl-CoA <=> Malonyl-CoA. ATP + Acetyl-CoA + HCO3- <=> ADP + Orthophosphate + Malonyl-CoA (R00742, EC 6.4.1.2). Catalysed by acetyl-CoA carboxylase, biotin carboxylase subunit: 103416903, 103427253, 103453644, 114821664; acetyl-CoA carboxylase carboxyl transferase subunit alpha: 103419374, 103450531; acetyl-CoA carboxylase carboxyl transferase subunit beta: accD (71430836); acetyl-CoA carboxylase biotin carboxyl carrier protein: 103442406, 114819114; acetyl-CoA carboxylase / biotin carboxylase 1: 103420422, 103438249.
  trans,trans-Farnesyl diphosphate <=> Presqualene diphosphate. 2 trans,trans-Farnesyl diphosphate <=> Diphosphate + Presqualene diphosphate (R00702, EC 2.5.1.21). Catalysed by farnesyl-diphosphate farnesyltransferase: 103445128, 114824777.
  Presqualene diphosphate <=> Squalene. Presqualene diphosphate + NADPH + H+ <=> Diphosphate + Squalene + NADP+ (R02872, EC 2.5.1.21). Catalysed by farnesyl-diphosphate farnesyltransferase: 103445128, 114824777.
  Succinate semialdehyde <=> 4-Hydroxybutanoic acid. 4-Hydroxybutanoic acid + NADP+ <=> Succinate semialdehyde + H+ + NADPH (R09281, EC 1.1.1.-). Catalysed by glyoxylate/succinic semialdehyde reductase: 103453571, 103453867.
  Zymosterol <=> 5alpha-Cholest-8-en-3beta-ol. Zymosterol + NADPH + H+ <=> 5alpha-Cholest-8-en-3beta-ol + NADP+ (R07498, EC 1.3.1.72). Catalysed by Delta24-sterol reductase: 103403411.
  5alpha-Cholest-8-en-3beta-ol <=> Lathosterol. Lathosterol <=> 5alpha-Cholest-8-en-3beta-ol (R03353, EC 5.3.3.5). Catalysed by cholestenol Delta-isomerase: 103452509.
  7-Dehydrocholesterol <=> Cholesterol. Cholesterol + NAD+ <=> 7-Dehydrocholesterol + NADH + H+ (R01451, EC 1.3.1.21). Catalysed by 7-dehydrocholesterol reductase: 103405421.
  7-Dehydrocholesterol <=> Cholesterol. Cholesterol + NADP+ <=> 7-Dehydrocholesterol + NADPH + H+ (R01456, EC 1.3.1.21). Catalysed by 7-dehydrocholesterol reductase: 103405421.
  Vindoline + Catharanthine <=> 3',4'-Anhydrovinblastine (R05858). Catalysed by peroxidase PRX1: 103444775.
  N-Acetyl-D-glucosaminyldiphosphodolichol <=> N,N'-Chitobiosyldiphosphodolichol. UDP-N-acetyl-D-glucosamine + N-Acetyl-D-glucosaminyldiphosphodolichol <=> UDP + N,N'-Chitobiosyldiphosphodolichol (R05970, EC 2.4.1.141). Catalysed by beta-1,4-N-acetylglucosaminyltransferase: 103427691.
  (GlcNAc)2 (Man)1 (PP-Dol)1 <=> (GlcNAc)2 (Man)2 (PP-Dol)1. GDP-D-mannose + G00003 <=> GDP + G00004 (R05973, EC 2.4.1.132). Catalysed by alpha-1,3/alpha-1,6-mannosyltransferase: 103448776.
  (GlcNAc)2 (Man)2 (PP-Dol)1 <=> (GlcNAc)2 (Man)3 (PP-Dol)1. GDP-D-mannose + G00004 <=> GDP + G00005 (R06238, EC 2.4.1.257). Catalysed by alpha-1,3/alpha-1,6-mannosyltransferase: 103448776.
  (GlcNAc)2 (Man)7 (PP-Dol)1 <=> (GlcNAc)2 (Man)8 (PP-Dol)1. Dolichyl phosphate D-mannose + G10596 <=> Dolichyl phosphate + G10597 (R06260, EC 2.4.1.260). Catalysed by alpha-1,6-mannosyltransferase: 103438967.
  Dolichyl beta-D-glucosyl phosphate + (GlcNAc)2 (Man)9 (PP-Dol)1 <=> (Glc)1 (GlcNAc)2 (Man)9 (PP-Dol)1. Dolichyl D-glucosyl phosphate + G00007 <=> Dolichyl phosphate + G10598 (R06262, EC 2.4.1.267). Catalysed by alpha-1,3-glucosyltransferase: 103402314.
  (Glc)1 (GlcNAc)2 (Man)9 (PP-Dol)1 <=> (Glc)2 (GlcNAc)2 (Man)9 (PP-Dol)1. Dolichyl D-glucosyl phosphate + G10598 <=> Dolichyl phosphate + G10599 (R06263, EC 2.4.1.265). Catalysed by alpha-1,3-glucosyltransferase: 103406718.
  Citrate <=> Acetyl-CoA. ATP + Citrate + CoA <=> ADP + Orthophosphate + Acetyl-CoA + Oxaloacetate (R00352, EC 2.3.3.8). Catalysed by ATP citrate (pro-S)-lyase: 103403033, 103416716, 103430749, 103451997, 103452636, 103452775.
  2-Oxoglutarate <=> L-Glutamate. L-Glutamate + NADP+ + H2O <=> 2-Oxoglutarate + Ammonia + NADPH + H+ (R00248, EC 1.4.1.3). Catalysed by glutamate dehydrogenase (NAD(P)+): 103438445, 103449307, 103453876, 114819179, 114824344.
  ent-Copalyl diphosphate <=> ent-Kaurene. ent-Copalyl diphosphate <=> ent-Kaurene + Diphosphate (R05092, EC 4.2.3.19). Catalysed by ent-kaurene synthase: 103415767, KS (103445924).
  Uroporphyrinogen III <=> Precorrin 2. 2 S-Adenosyl-L-methionine + Uroporphyrinogen III <=> 2 S-Adenosyl-L-homocysteine + Precorrin 2 (R03194, EC 2.1.1.107). Catalysed by uroporphyrin-III C-methyltransferase: 103438359.
  (S)-Scoulerine <=> Isocorypalmine. S-Adenosyl-L-methionine + (S)-Scoulerine <=> S-Adenosyl-L-homocysteine + Isocorypalmine (R03835, EC 2.1.1.117). Catalysed by (S)-scoulerine 9-O-methyltransferase: 103435029.
  Isopentenyl phosphate <=> Isopentenyl diphosphate. ATP + Isopentenyl phosphate <=> ADP + Isopentenyl diphosphate (R10093, EC 2.7.4.26). Catalysed by isopentenyl phosphate kinase: 103423801.
  1-(5-Phospho-D-ribosyl)-ATP <=> Phosphoribosyl-AMP. 1-(5-Phospho-D-ribosyl)-ATP + H2O <=> Phosphoribosyl-AMP + Diphosphate (R04035, EC 3.6.1.31). Catalysed by phosphoribosyl-AMP cyclohydrolase / phosphoribosyl-ATP pyrophosphohydrolase: 103418845.
  Phosphoribosyl-AMP <=> 5-(5-Phospho-D-ribosylaminoformimino)-1-(5-phosphoribosyl)-imidazole-4-carboxamide. Phosphoribosyl-AMP + H2O <=> 5-(5-Phospho-D-ribosylaminoformimino)-1-(5-phosphoribosyl)-imidazole-4-carboxamide (R04037, EC 3.5.4.19). Catalysed by phosphoribosyl-AMP cyclohydrolase / phosphoribosyl-ATP pyrophosphohydrolase: 103418845.
  3-(Imidazol-4-yl)-2-oxopropyl phosphate <=> L-Histidinol phosphate. L-Histidinol phosphate + 2-Oxoglutarate <=> 3-(Imidazol-4-yl)-2-oxopropyl phosphate + L-Glutamate (R03243, EC 2.6.1.9). Catalysed by histidinol-phosphate aminotransferase: 103416043.
  L-Histidinol phosphate <=> L-Histidinol. L-Histidinol phosphate + H2O <=> L-Histidinol + Orthophosphate (R03013, EC 3.1.3.15). Catalysed by inositol-phosphate phosphatase / L-galactose 1-phosphate phosphatase / histidinol-phosphatase: 103410485, 103412081.
  L-Glutamate <=> L-Glutamyl-tRNA(Glu). tRNA(Glu) + L-Glutamate + ATP <=> L-Glutamyl-tRNA(Glu) + Diphosphate + AMP (R05578, EC 6.1.1.17). Catalysed by glutamyl-tRNA synthetase: 103427663, 103444548, 114819971, 114824734.
  (S)-4-Amino-5-oxopentanoate <=> 5-Aminolevulinate. 5-Aminolevulinate <=> (S)-4-Amino-5-oxopentanoate (R02272, EC 5.4.3.8). Catalysed by glutamate-1-semialdehyde 2,1-aminomutase: 103432999, 103437511.
  5-Aminolevulinate <=> Porphobilinogen. 2 5-Aminolevulinate <=> Porphobilinogen + 2 H2O (R00036, EC 4.2.1.24). Catalysed by porphobilinogen synthase: 103441578, 103445227.
  Uroporphyrinogen III <=> Coproporphyrinogen III. Uroporphyrinogen III <=> Coproporphyrinogen III + 4 CO2 (R03197, EC 4.1.1.37). Catalysed by uroporphyrinogen decarboxylase: 103432899.
  3-Ketoglutaryl-[acp] methyl ester <=> 3-Hydroxyglutaryl-[acp] methyl ester. 3-Ketoglutaryl-[acp] methyl ester + NADPH + H+ <=> 3-Hydroxyglutaryl-[acp] methyl ester + NADP+ (R10116, EC 1.1.1.100). Catalysed by 3-oxoacyl-[acyl-carrier protein] reductase: 103414842, 103429415.
  3-Ketopimeloyl-[acp] methyl ester <=> 3-Hydroxypimeloyl-[acp] methyl ester. 3-Ketopimeloyl-[acp] methyl ester + NADPH + H+ <=> 3-Hydroxypimeloyl-[acp] methyl ester + NADP+ (R10120, EC 1.1.1.100). Catalysed by 3-oxoacyl-[acyl-carrier protein] reductase: 103414842, 103429415.
  Dodecanoyl-[acyl-carrier protein] <=> Dodecanoic acid. Dodecanoyl-[acyl-carrier protein] + H2O <=> Acyl-carrier protein + Dodecanoic acid (R04014, EC 3.1.2.14, 3.1.2.21). Catalysed by fatty acyl-ACP thioesterase B: 103448739, 103455000.
  (+)-Pinoresinol <=> Lariciresinol. Lariciresinol + NADP+ <=> (+)-Pinoresinol + NADPH + H+ (R10225, EC 1.23.1.1). Catalysed by pinoresinol/lariciresinol reductase: 103453142.
  Lariciresinol <=> Secoisolariciresinol. Secoisolariciresinol + NADP+ <=> Lariciresinol + NADPH + H+ (R10226, EC 1.23.1.2). Catalysed by pinoresinol/lariciresinol reductase: 103453142.
  Xylitol <=> D-Xylulose. Xylitol + NAD+ <=> D-Xylulose + NADH + H+ (R01896, EC 1.1.1.14). Catalysed by L-iditol 2-dehydrogenase: 103417837, 103431148, 103432365, 103439703, 103439704, 103439712, 103439714, 103440002, 103440053, 103440064, 103440075, 103440086, 103440114.
  (GlcNAc)4 (Man)3 (Asn)1 <=> (GlcNAc)5 (Man)3 (Asn)1. UDP-N-acetyl-D-glucosamine + G00015 <=> UDP + G00019 (R05986, EC 2.4.1.144). Catalysed by beta-1,4-mannosyl-glycoprotein beta-1,4-N-acetylglucosaminyltransferase: 103414319.
  Heparan sulfate <=> (GlcA)2 (GlcN)1 (GlcNAc)1 (LIdoA)1 (S)4. Heparan sulfate + H2O <=> Heparan sulfate + G13034 (R07811, EC 3.2.1.166). Catalysed by heparanase: 103456224.
  (GlcA)2 (GlcNAc)2 (S)2 <=> (GlcA)2 (GlcNAc)1 (S)2. G13038 + H2O <=> G13039 + N-Acetyl-D-glucosamine (R07816, EC 3.2.1.50). Catalysed by alpha-N-acetylglucosaminidase: 103438429, 103455262.
  5-Carboxy-2-pentenoyl-CoA <=> (3S)-3-Hydroxyadipyl-CoA. 5-Carboxy-2-pentenoyl-CoA + H2O <=> (3S)-3-Hydroxyadipyl-CoA (R06942, EC 4.2.1.17). Catalysed by enoyl-CoA hydratase: 103433207.
  (3S)-3-Hydroxyadipyl-CoA <=> 3-Oxoadipyl-CoA. (3S)-3-Hydroxyadipyl-CoA + NAD+ <=> 3-Oxoadipyl-CoA + NADH + H+ (R06941, EC 1.1.1.157). Catalysed by 3-hydroxybutyryl-CoA dehydrogenase: 103413299.
  Quinolinate <=> Nicotinate D-ribonucleotide. Nicotinate D-ribonucleotide + Diphosphate + CO2 <=> Quinolinate + 5-Phospho-alpha-D-ribose 1-diphosphate (R03348, EC 2.4.2.19). Catalysed by nicotinate-nucleotide pyrophosphorylase (carboxylating): 103402607.
  Nicotinate D-ribonucleotide <=> Deamino-NAD+. ATP + Nicotinate D-ribonucleotide <=> Diphosphate + Deamino-NAD+ (R03005, EC 2.7.7.1, 2.7.7.18). Catalysed by nicotinamide mononucleotide adenylyltransferase: 103450665.
  (2S,3R)-3-Hydroxybutane-1,2,3-tricarboxylate <=> Succinate. (2S,3R)-3-Hydroxybutane-1,2,3-tricarboxylate <=> Pyruvate + Succinate (R00409, EC 4.1.3.30). Catalysed by isocitrate/methylisocitrate lyase: 103404799, 103442594.
  (22S)-22-Hydroxycampest-4-en-3-one <=> 22alpha-Hydroxy-5alpha-campestan-3-one. (22S)-22-Hydroxycampest-4-en-3-one + NADPH + H+ <=> 22alpha-Hydroxy-5alpha-campestan-3-one + NADP+ (R07447, EC 1.3.1.22). Catalysed by steroid 5-alpha-reductase: 103419376.
  22alpha-Hydroxy-5alpha-campestan-3-one <=> 3-Dehydro-6-deoxoteasterone. 22alpha-Hydroxy-5alpha-campestan-3-one + [Reduced NADPH---hemoprotein reductase] + Oxygen <=> 3-Dehydro-6-deoxoteasterone + [Oxidized NADPH---hemoprotein reductase] + H2O (R07791, EC 1.14.14.147). Catalysed by 3-epi-6-deoxocathasterone 23-monooxygenase: 103453669.
  6-Deoxotyphasterol <=> 6-Deoxocastasterone. 6-Deoxotyphasterol + NADPH + H+ + Oxygen <=> 6-Deoxocastasterone + NADP+ + H2O (R07474, EC 1.14.-.-). Catalysed by typhasterol/6-deoxotyphasterol 2alpha-hydroxylase: 103405364, 114826998.
  Oxaloacetate <=> Phosphoenolpyruvate. ATP + Oxaloacetate <=> ADP + Phosphoenolpyruvate + CO2 (R00341, EC 4.1.1.49). Catalysed by phosphoenolpyruvate carboxykinase (ATP): 103417932, 103421316.
  2-C-Methyl-D-erythritol 4-phosphate <=> 4-(Cytidine 5'-diphospho)-2-C-methyl-D-erythritol. 2-C-Methyl-D-erythritol 4-phosphate + CTP <=> 4-(Cytidine 5'-diphospho)-2-C-methyl-D-erythritol + Diphosphate (R05633, EC 2.7.7.60). Catalysed by 2-C-methyl-D-erythritol 4-phosphate cytidylyltransferase: 103402516.
  4-(Cytidine 5'-diphospho)-2-C-methyl-D-erythritol <=> 2-Phospho-4-(cytidine 5'-diphospho)-2-C-methyl-D-erythritol. 4-(Cytidine 5'-diphospho)-2-C-methyl-D-erythritol + ATP <=> 2-Phospho-4-(cytidine 5'-diphospho)-2-C-methyl-D-erythritol + ADP (R05634, EC 2.7.1.148). Catalysed by 4-diphosphocytidyl-2-C-methyl-D-erythritol kinase: 103426090.
  2-Phospho-4-(cytidine 5'-diphospho)-2-C-methyl-D-erythritol <=> 2-C-Methyl-D-erythritol 2,4-cyclodiphosphate. 2-Phospho-4-(cytidine 5'-diphospho)-2-C-methyl-D-erythritol <=> 2-C-Methyl-D-erythritol 2,4-cyclodiphosphate + CMP (R05637, EC 4.6.1.12). Catalysed by 2-C-methyl-D-erythritol 2,4-cyclodiphosphate synthase: 103426369.
  Indoleglycerol phosphate <=> Indole. Indoleglycerol phosphate <=> Indole + D-Glyceraldehyde 3-phosphate (R02340, EC 4.2.1.20). Catalysed by tryptophan synthase alpha chain: 103405748; tryptophan synthase beta chain: 103425912.
  S-Adenosyl-L-methionine <=> Nicotianamine. 3 S-Adenosyl-L-methionine <=> 3 5'-Methylthioadenosine + Nicotianamine (R00075, EC 2.5.1.43). Catalysed by nicotianamine synthase: 103433868, 103450853.
  3-Methyl-2-oxobutanoic acid <=> 2-Dehydropantoate. 5,10-Methylenetetrahydrofolate + 3-Methyl-2-oxobutanoic acid + H2O <=> Tetrahydrofolate + 2-Dehydropantoate (R01226, EC 2.1.2.11). Catalysed by 3-methyl-2-oxobutanoate hydroxymethyltransferase: 103439167.
  Acetate <=> Acetyl-CoA. ATP + Acetate + CoA <=> AMP + Diphosphate + Acetyl-CoA (R00235, EC 6.2.1.1). Catalysed by acetyl-CoA synthetase: 103416930, 103442064; acetate/butyrate---CoA ligase: 103403560, 103423955.
  2-Oxo-3-hydroxy-4-phosphobutanoate <=> O-Phospho-4-hydroxy-L-threonine. O-Phospho-4-hydroxy-L-threonine + 2-Oxoglutarate <=> 2-Oxo-3-hydroxy-4-phosphobutanoate + L-Glutamate (R05085, EC 2.6.1.52). Catalysed by phosphoserine aminotransferase: 103401006, 103454697.
  Pyridoxine phosphate <=> Pyridoxal phosphate. Pyridoxine phosphate + Oxygen <=> Hydrogen peroxide + Pyridoxal phosphate (R00278, EC 1.4.3.5). Catalysed by pyridoxamine 5'-phosphate oxidase: 114823885.
  D-Glyceraldehyde 3-phosphate <=> 3-Phospho-D-glycerate. D-Glyceraldehyde 3-phosphate + NADP+ + H2O <=> 3-Phospho-D-glycerate + NADPH + H+ (R01058, EC 1.2.1.9). Catalysed by glyceraldehyde-3-phosphate dehydrogenase (NADP+): 103399999, 103447094.
  2-trans,6-trans-Farnesal <=> Farnesoic acid. 2-trans,6-trans-Farnesal + NAD+ + H2O <=> Farnesoic acid + NADH + H+ (R08146, EC 1.2.1.3). Catalysed by aldehyde dehydrogenase (NAD+): 103400942, 103401089, 103401714, 103428851, 103431162, 103431350, 103437735, 103449962, 103451955, 139190320.
  Carbamoyl phosphate <=> N-Carbamoyl-L-aspartate. Carbamoyl phosphate + L-Aspartate <=> Orthophosphate + N-Carbamoyl-L-aspartate (R01397, EC 2.1.3.2). Catalysed by aspartate carbamoyltransferase catalytic subunit: 103425297.
  N-Carbamoyl-L-aspartate <=> (S)-Dihydroorotate. (S)-Dihydroorotate + H2O <=> N-Carbamoyl-L-aspartate (R01993, EC 3.5.2.3). Catalysed by dihydroorotase: 103411857.
  Orotate + 5-Phospho-alpha-D-ribose 1-diphosphate <=> Orotidine 5'-phosphate. Orotidine 5'-phosphate + Diphosphate <=> Orotate + 5-Phospho-alpha-D-ribose 1-diphosphate (R01870, EC 2.4.2.10). Catalysed by uridine monophosphate synthetase: 103444184.
  Orotidine 5'-phosphate <=> UMP. Orotidine 5'-phosphate <=> UMP + CO2 (R00965, EC 4.1.1.23). Catalysed by uridine monophosphate synthetase: 103444184.
  Starch <=> Maltodextrin. Starch + n H2O <=> (n+1) Maltodextrin (R11261, EC 3.2.1.68). Catalysed by isoamylase: 114820473.
  L-Threonine <=> 2-Oxobutanoate. L-Threonine <=> 2-Oxobutanoate + Ammonia (R00996, EC 4.3.1.19). Catalysed by threonine dehydratase: 103449936.
  L-Tyrosine <=> Tyramine. L-Tyrosine <=> Tyramine + CO2 (R00736, EC 4.1.1.28). Catalysed by aromatic-L-amino-acid/L-tryptophan decarboxylase: 103406477, 103422211, 103448183.
  N-(5-Phospho-D-ribosyl)anthranilate <=> 1-(2-Carboxyphenylamino)-1-deoxy-D-ribulose 5-phosphate (R03509, EC 5.3.1.24). Catalysed by phosphoribosylanthranilate isomerase: 103432835.
  Indoleglycerol phosphate <=> L-Tryptophan. L-Serine + Indoleglycerol phosphate <=> L-Tryptophan + D-Glyceraldehyde 3-phosphate + H2O (R02722, EC 4.2.1.20). Catalysed by tryptophan synthase alpha chain: 103405748; tryptophan synthase beta chain: 103425912.
  (2R)-3-Sulfolactate <=> 3-Sulfopyruvate. (2R)-3-Sulfolactate + NAD+ <=> 3-Sulfopyruvate + NADH + H+ (R07136, EC 1.1.1.37). Catalysed by malate dehydrogenase: 103405182, 103435358, 103453451, 114827711; malate dehydrogenase: 103405405, 103424543, 103431524, 103436249, 103437822, 103448751, 103455965.
  p-Coumaroyl-CoA <=> Naringenin chalcone. p-Coumaroyl-CoA + 3 Malonyl-CoA <=> Naringenin chalcone + 4 CoA + 3 CO2 (R01613, EC 2.3.1.74). Catalysed by chalcone synthase: 103443512, 103443513.
  L-Aspartate <=> beta-Alanine. L-Aspartate <=> beta-Alanine + CO2 (R00489, EC 4.1.1.15). Catalysed by glutamate decarboxylase: GAD3, GAD2, 103444239, GAD1, 114825422.
  O-Phospho-L-homoserine <=> L-Threonine. O-Phospho-L-homoserine + H2O <=> L-Threonine + Orthophosphate (R01466, EC 4.2.3.1). Catalysed by threonine synthase: 103401762, 103425012.
  Acetyl-CoA + Malonyl-[acyl-carrier protein] <=> Acetoacetyl-[acp]. Acetyl-CoA + Malonyl-[acyl-carrier protein] <=> Acetoacetyl-[acp] + CoA + CO2 (R10707, EC 2.3.1.180). Catalysed by 3-oxoacyl-[acyl-carrier-protein] synthase III: 103421601.
  L-Serine <=> Pyruvate. L-Serine <=> Pyruvate + Ammonia (R00220, EC 4.3.1.19). Catalysed by threonine dehydratase: 103449936.
  Spermine <=> 3-Aminopropanal. Spermine + Oxygen + H2O <=> Spermidine + 3-Aminopropanal + Hydrogen peroxide (R09076, EC 1.5.3.16). Catalysed by polyamine oxidase: PAO (103412969), 103438425.
  3-Aminopropanal <=> beta-Alanine. 3-Aminopropanal + NAD+ + H2O <=> beta-Alanine + NADH + H+ (R00904, EC 1.2.1.3). Catalysed by aldehyde dehydrogenase (NAD+): 103400942, 103401089, 103401714, 103428851, 103431162, 103431350, 103437735, 103449962, 103451955, 139190320; aldehyde dehydrogenase family 7 member A1: MF-60, 103406954.
  8-Amino-7-(carboxyamino)nonanoate <=> Dethiobiotin. 8-Amino-7-(carboxyamino)nonanoate + ATP <=> Dethiobiotin + ADP + Orthophosphate (R12934, EC 6.3.3.3). Catalysed by bifunctional dethiobiotin synthetase / spermidine---8-amino-7-oxononanoate transaminase: 103447394.
  N-Acetyl-alpha-D-galactosamine 1-phosphate <=> UDP-N-acetyl-D-galactosamine. UTP + N-Acetyl-alpha-D-galactosamine 1-phosphate <=> Diphosphate + UDP-N-acetyl-D-galactosamine (R10183, EC 2.7.7.83). Catalysed by UDP-N-acetylglucosamine/UDP-N-acetylgalactosamine diphosphorylase: 103409011, 103422295.
  1D-myo-Inositol 1,3,4,5-tetrakisphosphate <=> 1D-myo-Inositol 1,3,4-trisphosphate. 1D-myo-Inositol 1,3,4,5-tetrakisphosphate + H2O <=> 1D-myo-Inositol 1,3,4-trisphosphate + Orthophosphate (R03430, EC 3.1.3.56). Catalysed by type I inositol polyphosphate 5-phosphatase IP5P1/2: 103436928.
  1D-myo-Inositol 1,3,4-trisphosphate <=> D-myo-Inositol 3,4-bisphosphate. 1D-myo-Inositol 1,3,4-trisphosphate + H2O <=> D-myo-Inositol 3,4-bisphosphate + Orthophosphate (R03427, EC 3.1.3.57). Catalysed by 3'(2'), 5'-bisphosphate nucleotidase / inositol polyphosphate 1-phosphatase: 114826767.
  1D-myo-Inositol 3-phosphate <=> myo-Inositol. 1D-myo-Inositol 3-phosphate + H2O <=> myo-Inositol + Orthophosphate (R01187, EC 3.1.3.25). Catalysed by inositol-phosphate phosphatase / L-galactose 1-phosphate phosphatase: 103422491, 103434428; inositol-phosphate phosphatase / L-galactose 1-phosphate phosphatase / histidinol-phosphatase: 103410485, 103412081.
  N4-Acetylaminobutanal <=> 4-Acetamidobutanoate. N4-Acetylaminobutanal + NAD+ + H2O <=> 4-Acetamidobutanoate + NADH + H+ (R05050, EC 1.2.1.3). Catalysed by aldehyde dehydrogenase (NAD+): 103400942, 103401089, 103401714, 103428851, 103431162, 103431350, 103437735, 103449962, 103451955, 139190320; aldehyde dehydrogenase family 7 member A1: MF-60, 103406954.
  5-Hydroxy-L-tryptophan <=> Serotonin. 5-Hydroxy-L-tryptophan <=> Serotonin + CO2 (R02701, EC 4.1.1.28). Catalysed by aromatic-L-amino-acid/L-tryptophan decarboxylase: 103406477, 103422211, 103448183.
  3,4-Dihydroxy-L-phenylalanine <=> Dopamine. 3,4-Dihydroxy-L-phenylalanine <=> Dopamine + CO2 (R02080, EC 4.1.1.28). Catalysed by aromatic-L-amino-acid/L-tryptophan decarboxylase: 103406477, 103422211, 103448183.
  Sulfate <=> Adenylyl sulfate. ATP + Sulfate <=> Diphosphate + Adenylyl sulfate (R00529, EC 2.7.7.4). Catalysed by 3'-phosphoadenosine 5'-phosphosulfate synthase: 103403953, 103410737, 103440334, 103450392.
  Adenylyl sulfate <=> 3'-Phosphoadenylyl sulfate. ATP + Adenylyl sulfate <=> ADP + 3'-Phosphoadenylyl sulfate (R00509, EC 2.7.1.25). Catalysed by adenylylsulfate kinase: 103401506, 103404032, 103419026, 103436118, 103449306, 103453878; 3'-phosphoadenosine 5'-phosphosulfate synthase: 103403953, 103410737, 103440334, 103450392.
  2,5-Dioxopentanoate <=> 2-Oxoglutarate. 2,5-Dioxopentanoate + NADP+ + H2O <=> 2-Oxoglutarate + NADPH + H+ (R00264, EC 1.2.1.3). Catalysed by aldehyde dehydrogenase (NAD+): 103400942, 103401089, 103401714, 103428851, 103431162, 103431350, 103437735, 103449962, 103451955, 139190320.
  L-Ornithine <=> L-Glutamate 5-semialdehyde. L-Ornithine + 2-Oxoglutarate <=> L-Glutamate 5-semialdehyde + L-Glutamate (R00667, EC 2.6.1.13). Catalysed by ornithine--oxo-acid transaminase: 103408898, 103419767.
  GMP <=> Guanosine. GMP + H2O <=> Guanosine + Orthophosphate (R01227, EC 3.1.3.5). Catalysed by 5'/3'-nucleotidase: 103410284, 103416137, 103453576.
  C22971 <=> C22963. C22971 + H2O <=> C22963 + Ethanolamine phosphate (R13399, EC 3.1.-.-). Catalysed by ethanolamine phosphate phosphodiesterase: 103438891.
  1-Acylglycerol <=> Glycerol. 1-Acylglycerol + H2O <=> Glycerol + Fatty acid (R01351, EC 3.1.1.23). Catalysed by acylglycerol lipase: 103402693, 103406163, 103431258, 103435059, 103438266, 103446451.
  Phosphatidyl-N-methylethanolamine <=> Phosphatidyl-N-dimethylethanolamine. S-Adenosyl-L-methionine + Phosphatidyl-N-methylethanolamine <=> S-Adenosyl-L-homocysteine + Phosphatidyl-N-dimethylethanolamine (R03424, EC 2.1.1.71). Catalysed by phosphatidyl-N-methylethanolamine N-methyltransferase: 103405574.
  Phosphatidyl-N-dimethylethanolamine <=> Phosphatidylcholine. S-Adenosyl-L-methionine + Phosphatidyl-N-dimethylethanolamine <=> S-Adenosyl-L-homocysteine + Phosphatidylcholine (R01320, EC 2.1.1.71). Catalysed by phosphatidyl-N-methylethanolamine N-methyltransferase: 103405574.
  Phosphatidate <=> CDP-diacylglycerol. CTP + Phosphatidate <=> Diphosphate + CDP-diacylglycerol (R01799, EC 2.7.7.41). Catalysed by phosphatidate cytidylyltransferase: 103432084.
  L-Arogenate <=> L-Phenylalanine. L-Arogenate <=> L-Phenylalanine + H2O + CO2 (R00691, EC 4.2.1.51, 4.2.1.91). Catalysed by arogenate/prephenate dehydratase: 103401158, 103422863.
  D-Mannose <=> D-Mannose 6-phosphate. ATP + D-Mannose <=> ADP + D-Mannose 6-phosphate (R01326, EC 2.7.1.1). Catalysed by hexokinase: 103400721, 103405384, 103426939, 103429205, 103443741, 103448288, 103449780, 103449888, 103450387.
  Lactosylceramide <=> Globotriaosylceramide. UDP-D-galactose + Lactosylceramide <=> UDP + Globotriaosylceramide (R05960, EC 2.4.1.228). Catalysed by lactosylceramide 4-alpha-galactosyltransferase: 103434765.
  D-Glucose 1-phosphate <=> D-Glucose 6-phosphate (R08639, EC 5.4.2.2). Catalysed by phosphoglucomutase: 103430692, 103439690, 103439907, 114820575.
  p-Coumaroyl-CoA <=> Isoliquiritigenin. p-Coumaroyl-CoA + 3 Malonyl-CoA + NADPH + H+ <=> Isoliquiritigenin + 4 CoA + 3 CO2 + NADP+ + H2O (R06568, EC 2.3.1.170). Catalysed by chalcone synthase: 103443512, 103443513.
  UDP-glucuronate <=> UDP-D-galacturonate (R01385, EC 5.1.3.6). Catalysed by UDP-glucuronate 4-epimerase: 103415098, 103418498, 103425033, 103428058, 103435476, 103439653, 103443417.
  Hexadecanoic acid <=> Palmitoyl-CoA. ATP + Hexadecanoic acid + CoA <=> AMP + Palmitoyl-CoA + Diphosphate (R01280, EC 6.2.1.3). Catalysed by long-chain-fatty-acid---CoA ligase: 103404405, 103405061, 103411515, 103428271, 103429387, 103443015, 103443401, 103443403, 103449797, 103450636, 103453103, 103454088, 114824794.
  Ubiquinone + NADH + H+ => Ubiquinol + NAD+. Ubiquinone + NADH + H+ + 4 H+ <=> Ubiquinol + NAD+ + 4 H+ (R11945, EC 7.1.1.2). Catalysed by NADH-ubiquinone oxidoreductase chain 1: nad1 (13630238); NADH-ubiquinone oxidoreductase chain 2: nad2 (13630220); NADH-ubiquinone oxidoreductase chain 3: 114825879, nad3 (13630211); NADH-ubiquinone oxidoreductase chain 4: nad4 (13630194); NADH-ubiquinone oxidoreductase chain 4L: nad4L (13630195); NADH-ubiquinone oxidoreductase chain 5: nad5 (13630239); NADH-ubiquinone oxidoreductase chain 6: nad6 (13630199); NADH dehydrogenase (ubiquinone) Fe-S protein 1: 103426210; NADH dehydrogenase (ubiquinone) Fe-S protein 2: nad7 (13630185); NADH dehydrogenase (ubiquinone) Fe-S protein 3: nad9 (13630184); NADH dehydrogenase (ubiquinone) Fe-S protein 8: 103440407; NADH dehydrogenase (ubiquinone) flavoprotein 2: 103436074; NAD(P)H-quinone oxidoreductase subunit 1: ndhA (71430896); NAD(P)H-quinone oxidoreductase subunit 2: 103400707, ndhB (71430875), ndhB (71430910); NAD(P)H-quinone oxidoreductase subunit 3: ndhC (71430830); NAD(P)H-quinone oxidoreductase subunit 4: ndhD (71430891); NAD(P)H-quinone oxidoreductase subunit 4L: ndhE (71430893); NAD(P)H-quinone oxidoreductase subunit 5: ndhF (71430887); NAD(P)H-quinone oxidoreductase subunit 6: ndhG (71430894); NAD(P)H-quinone oxidoreductase subunit H: ndhH (71430897); NAD(P)H-quinone oxidoreductase subunit J: ndhJ (71430828); NAD(P)H-quinone oxidoreductase subunit K: ndhK (71430829).
  D-Ribose 5-phosphate <=> 5-Phospho-alpha-D-ribose 1-diphosphate. ATP + D-Ribose 5-phosphate <=> AMP + 5-Phospho-alpha-D-ribose 1-diphosphate (R01049, EC 2.7.6.1). Catalysed by ribose-phosphate pyrophosphokinase: 103407273, 103428170, 103438936.
  (Glc)3 (GlcNAc)2 (Man)9 (PP-Dol)1 + Protein asparagine <=> Dolichyl diphosphate + (Glc)3 (GlcNAc)2 (Man)9 (Asn)1. Protein asparagine + G00008 <=> Dolichyl diphosphate + G00009 (R05976, EC 2.4.99.18). Catalysed by dolichyl-diphosphooligosaccharide---protein glycosyltransferase subunit DDOST/WBP1: 103413622.
  ADP + Orthophosphate <=> ATP + H2O. ATP + H2O <=> ADP + Orthophosphate (R00086, EC 3.6.1.15, 3.6.1.5). Catalysed by apyrase: 103431911, 103448163, 103451818; nucleoside-triphosphatase: 103425028; apyrase: 103417106, 103428652.
  Plastoquinol + Oxidized plastocyanin => Plastoquinone + Reduced plastocyanin. Plastoquinol + 2 Oxidized plastocyanin + 2 H+ <=> Plastoquinone + 2 Reduced plastocyanin + 4 H+ (R03817, EC 7.1.1.6). Catalysed by cytochrome b6-f complex iron-sulfur subunit: 103404760, 103442560.
  Plastoquinone + H2O => Plastoquinol + Oxygen. 2 H2O + 2 Plastoquinone + 4 hn <=> Oxygen + 2 Plastoquinol (R09503, EC 1.10.3.9). Catalysed by photosystem II P680 reaction center D1 protein: psbA (71430788); photosystem II P680 reaction center D2 protein: psbD (71430813).
  Reduced plastocyanin + Oxidized ferredoxin => Oxidized plastocyanin + Reduced ferredoxin. Reduced plastocyanin + Oxidized ferredoxin + hn <=> Oxidized plastocyanin + Reduced ferredoxin (R09542, EC 1.97.1.12). Catalysed by photosystem I P700 chlorophyll a apoprotein A1: psaA (71430821); photosystem I P700 chlorophyll a apoprotein A2: psaB (71430820); photosystem I iron-sulfur center: psaC (71430892).
  D-Ribose 5-phosphate + D-Glyceraldehyde 3-phosphate + L-Glutamine <=> Pyridoxal phosphate. D-Ribose 5-phosphate + D-Glyceraldehyde 3-phosphate + L-Glutamine <=> Pyridoxal phosphate + L-Glutamate + 3 H2O + Orthophosphate (R10089, EC 4.3.3.6). Catalysed by pyridoxal 5'-phosphate synthase pdxS subunit: 103434771, 103447388.
  L-Lysine <=> N6-(L-1,3-Dicarboxypropyl)-L-lysine. N6-(L-1,3-Dicarboxypropyl)-L-lysine + NADP+ + H2O <=> L-Lysine + 2-Oxoglutarate + NADPH + H+ (R00716, EC 1.5.1.8). Catalysed by alpha-aminoadipic semialdehyde synthase: 103454158.
  N6-(L-1,3-Dicarboxypropyl)-L-lysine <=> L-2-Aminoadipate 6-semialdehyde. N6-(L-1,3-Dicarboxypropyl)-L-lysine + NAD+ + H2O <=> L-Glutamate + L-2-Aminoadipate 6-semialdehyde + NADH + H+ (R02313, EC 1.5.1.9). Catalysed by alpha-aminoadipic semialdehyde synthase: 103454158.
  L-2-Aminoadipate 6-semialdehyde <=> L-2-Aminoadipate. L-2-Aminoadipate 6-semialdehyde + NAD+ + H2O <=> L-2-Aminoadipate + NADH + H+ (R03102, EC 1.2.1.31). Catalysed by aldehyde dehydrogenase family 7 member A1: MF-60, 103406954.
  L-2-Aminoadipate 6-semialdehyde <=> L-2-Aminoadipate. L-2-Aminoadipate 6-semialdehyde + NADP+ + H2O <=> L-2-Aminoadipate + NADPH + H+ (R03103, EC 1.2.1.31). Catalysed by aldehyde dehydrogenase family 7 member A1: MF-60, 103406954.
  2-Oxoadipate <=> Glutaryl-CoA. 2-Oxoadipate + CoA + NAD+ <=> Glutaryl-CoA + CO2 + NADH + H+ (R01933, EC 1.2.1.-). Catalysed by dihydrolipoyl dehydrogenase: 103403556, 103423928, 103432166, 139190601; 2-oxoglutarate dehydrogenase E2 component (dihydrolipoamide succinyltransferase): 103404831, 103407947, 114826950.
  3-Oxostearoyl-[acp] <=> (3R)-3-Hydroxyoctadecanoyl-[acyl-carrier protein]. 3-Oxostearoyl-[acp] + NADPH + H+ <=> (3R)-3-Hydroxyoctadecanoyl-[acyl-carrier protein] + NADP+ (R07763, EC 1.1.1.100). Catalysed by 3-oxoacyl-[acyl-carrier protein] reductase: 103414842, 103429415.
  Octadecanoyl-[acyl-carrier protein] <=> Octadecanoic acid. Octadecanoyl-[acyl-carrier protein] + H2O <=> Acyl-carrier protein + Octadecanoic acid (R08163, EC 3.1.2.14). Catalysed by fatty acyl-ACP thioesterase A: 103435859.
  Octanoyl-[acp] <=> Octanoic acid. Octanoyl-[acp] + H2O <=> Acyl-carrier protein + Octanoic acid (R08157, EC 3.1.2.21). Catalysed by fatty acyl-ACP thioesterase B: 103448739, 103455000.
  Decanoyl-[acp] <=> Decanoic acid. Decanoyl-[acp] + H2O <=> Acyl-carrier protein + Decanoic acid (R08158, EC 3.1.2.21). Catalysed by fatty acyl-ACP thioesterase B: 103448739, 103455000.
  Tetradecanoyl-[acp] <=> Tetradecanoic acid. Tetradecanoyl-[acp] + H2O <=> Acyl-carrier protein + Tetradecanoic acid (R08159, EC 3.1.2.14). Catalysed by fatty acyl-ACP thioesterase B: 103448739, 103455000.
  Hexadecanoyl-[acp] <=> Hexadecanoic acid. Hexadecanoyl-[acp] + H2O <=> Acyl-carrier protein + Hexadecanoic acid (R01706, EC 3.1.2.14). Catalysed by fatty acyl-ACP thioesterase B: 103448739, 103455000.
  Hexadecanoic acid <=> Palmitoyl-CoA. Palmitoyl-CoA + H2O <=> CoA + Hexadecanoic acid (R01274, EC 3.1.2.22). Catalysed by palmitoyl-protein thioesterase: 103433517.
  Retinol <=> Retinal. Retinol + NAD+ <=> Retinal + NADH + H+ (R02124, EC 1.1.1.1). Catalysed by alcohol dehydrogenase: 103437442, 103438307; S-(hydroxymethyl)glutathione dehydrogenase / alcohol dehydrogenase: 103435773, 103445006, 103445458, 103450330, 139192039.
  Retinol <=> Retinal. Retinol + NADP+ <=> Retinal + NADPH + H+ (R08379, EC 1.1.1.300). Catalysed by dehydrogenase/reductase SDR family member 4: 103446766; retinol dehydrogenase 12: 103420014, 103433478.
